Steroid Metabolism in Homo sapiens
Subsystem of iCEM (opencobra/cobratoolbox), a genome-scale metabolic model of Homo sapiens. It holds 18 reactions and 13 genes.

reaction | equation | compartment | EC | gene rule | PMID
HSD11B1r: 11-beta-hydroxysteroid dehydrogenase type 1 | H+ + NADPH + cortisone <=> NADP+ + cortisol | endoplasmic reticulum | 1.1.1.146 | (HSD11B1) or (HSD11B1) | -
HSD11B2r: 11-beta-hydroxysteroid dehydrogenase type 2 | H+ + NADH + cortisone <=> NAD+ + cortisol | endoplasmic reticulum | 1.1.1.146 | HSD11B2 | -
HSD17B7r: Testicular 17-beta-hydroxysteroid dehydrogenase | H+ + NADPH + Estrone cytosol => NADP+ + Estradiol c | endoplasmic reticulum | 1.1.1.51, 1.1.1.62 | HSD17B7 | -
HSD17B8r: 17-beta-hydroxysteroid dehydrogenase | H+ + NADH + Estrone cytosol => NAD+ + Estradiol c | endoplasmic reticulum | 1.1.1.51, 1.1.1.62 | HSD17B2 | -
CHSTEROLSULT: Steroid sulfotransferase | 3'-Phosphoadenylyl sulfate + cholesterol => H+ + Adenosine 3',5'-bisphosphate + cholesterol sulfate | cytosol | 2.8.2.2 | SULT2B1 | -
STS3: Steryl-sulfatase | H2O + cholesterol sulfate => H+ + cholesterol + Sulfate | cytosol | 3.1.6.2 | STS | -
DHEASULT: Dehydroepiandrosterone sulfotransferase | 3'-Phosphoadenylyl sulfate + 3beta-hydroxyandrost-5-en-17-one => H+ + Adenosine 3',5'-bisphosphate + 3beta-hydroxyandrost-5-en-17-one 3-sulfate(1-) | cytosol | 2.8.2.15, 2.8.2.2 | (SULT1E1) or (SULT2A1) | -
STS1: Steryl-sulfatase | H2O + 3beta-hydroxyandrost-5-en-17-one 3-sulfate(1-) => H+ + 3beta-hydroxyandrost-5-en-17-one + Sulfate | cytosol | 3.1.6.2 | STS | -
ESTSULT: Estrogen sulfotransferase | 3'-Phosphoadenylyl sulfate + Estrone cytosol => H+ + Adenosine 3',5'-bisphosphate + estrone 3-sulfate(1-) | cytosol | 2.8.2.4 | (SULT1E1) or (SULT1A1) or (SULT1A1) or (SULT1A1) or (SULT1A1) or (SULT1A1) | -
STS2: Steryl-sulfatase | H2O + estrone 3-sulfate(1-) => H+ + Estrone cytosol + Sulfate | cytosol | 3.1.6.2 | STS | -
HSD17B1: Testicular 17-beta-hydroxysteroid dehydrogenase | H+ + NADPH + Estrone cytosol <=> NADP+ + Estradiol c | cytosol | 1.1.1.51, 1.1.1.62 | (HSD17B1) or (HSD17B8) | -
HSD17B9r: 17-beta-hydroxysteroid dehydrogenase (type 7) | 1.5 O2 + androsterone + H+ + NADPH => 2 H2O + NADP+ + 16alpha-hydroxydehydroepiandrosterone | endoplasmic reticulum | - | HSD17B7 | -
HSD3B2r: 3 beta-hydroxysteroid dehydrogenase type 1 | H+ + NADH + 16alpha-hydroxydehydroepiandrosterone => H2O + NAD+ + 5alpha-androstane-3,17-dione | endoplasmic reticulum | - | HSD3B2 | -
HSD3A1r: 3 alpha-hydroxysteroid dehydrogenase (type 3) | H+ + NADH + 5alpha-androstane-3,17-dione <=> androsterone + NAD+ | endoplasmic reticulum | 1.1.1.50 | AKR1C4 | -
HSD3A2r: 3 alpha-hydroxysteroid dehydrogenase (type 3) | H+ + NADPH + 5alpha-androstane-3,17-dione <=> androsterone + NADP+ | endoplasmic reticulum | 1.1.1.50 | AKR1C4 | -
HSD3B3r: 3 beta-hydroxysteroid dehydrogenase type 1 | H+ + NADPH + 16alpha-hydroxydehydroepiandrosterone => H2O + NADP+ + 5alpha-androstane-3,17-dione | endoplasmic reticulum | - | HSD3B2 | -
PRGNLONESULT: Steroid sulfotransferase | 3'-Phosphoadenylyl sulfate + pregnenolone => H+ + Adenosine 3',5'-bisphosphate + pregnenolone sulfate | cytosol | 2.8.2.2 | (SULT2A1) or (SULT2B1) | -
STS4: Steryl-sulfatase | H2O + pregnenolone sulfate => H+ + Sulfate + pregnenolone | cytosol | 3.1.6.2 | STS | -